Nicotinate and nicotinamide metabolism in an organism or community that the file does not name
Subsystem of 23_shewanella_colwelliana_gca_001735525 (hariszaf/metabolic_toy_model), a genome-scale metabolic model of an organism or community that the file does not name. It holds 13 reactions and 17 genes.
The model file names no subsystems; reactions are grouped by the subsystem or pathway that their identifiers have in BiGG, VMH, KEGG or MetaCyc, so a group may be only a fragment of its pathway.

- H2O + Nicotinamide ribonucleotide → Phosphate + N-Ribosylnicotinamide in the cytosol. Nicotinamide ribonucleotide phosphohydrolase (EC 3.1.3.5), encoded by ENSB:jE8FYzgS0etd1qv or ENSB:uQQrGP1T_wZ5hWI or ENSB:GC8hjKKKF1ex0bL or ENSB:XucYLSaGV4kMj-W or ENSB:IPbbcRrk3IHSs4s.
- Phosphate + N-Ribosylnicotinamide ⇌ H+ + Nicotinamide + Ribose 1-phosphate in the cytosol. N-Ribosylnicotinamide:orthophosphate ribosyltransferase (EC 2.4.2.1), encoded by ENSB:AA09dzKDuiW1Q94 or ENSB:hy3TteHoX-BDAIW.
- Phosphate + Nicotinate D-ribonucleoside ⇌ H+ + Niacin + Ribose 1-phosphate in the cytosol. Nicotinate D-ribonucleoside:orthophosphate ribosyltransferase (EC 2.4.2.1), encoded by ENSB:AA09dzKDuiW1Q94 or ENSB:hy3TteHoX-BDAIW.
- H2O + Nicotinamide ribonucleotide ⇌ NH3 + Nicotinate ribonucleotide in the cytosol. Nicotinamide-D-ribonucleotide amidohydrolase (EC 3.5.1.42), encoded by ENSB:Kz2zjBw9HLJfvof.
- H2O + Nicotinate ribonucleotide → Phosphate + Nicotinate D-ribonucleoside in the cytosol. Nicotinate D-ribonucleotide phosphohydrolase (EC 3.1.3.5), encoded by ENSB:jE8FYzgS0etd1qv or ENSB:uQQrGP1T_wZ5hWI or ENSB:GC8hjKKKF1ex0bL or ENSB:XucYLSaGV4kMj-W or ENSB:IPbbcRrk3IHSs4s or ENSB:IPbbcRrk3IHSs4s.
- ATP + Nicotinate ribonucleotide ⇌ PPi + Deamido-NAD in the cytosol. ATP:nicotinamide-nucleotide adenylyltransferase (EC 2.7.7.1, 2.7.7.18), encoded by ENSB:i-AI5lhfc1PFJHL.
- ATP + NH3 + Deamido-NAD → NAD + PPi + AMP + 2 H+ in the cytosol. deamido-NAD+:ammonia ligase (AMP-forming) (EC 6.3.1.5, 6.3.5.1), encoded by ENSB:kuWKb6Hmr4oWzRj.
- ATP + Nicotinamide ribonucleotide → NAD + PPi in the cytosol. ATP:nicotinamide-nucleotide adenylyltransferase (EC 2.7.7.1, 2.7.7.18), encoded by ENSB:i-AI5lhfc1PFJHL.
- NAD + NADPH ⇌ NADH + NADP in the cytosol. NADPH:NAD+ oxidoreductase (B-specific) (EC 1.6.1.1, 1.6.1.2, 1.6.1.3), encoded by ENSB:rRFCEId79_5c2Tl or ENSB:fBI47jXtl9GwA30 or ENSB:tz5fDuGNLdA_11X.
- ATP + NAD → NADP + ADP + H+ in the cytosol. ATP:NAD+ 2'-phosphotransferase (EC 2.7.1.23), encoded by ENSB:_B7doD3A99SzdS8.
- O2 + L-Aspartate → H2O2 + H+ + Iminoaspartate in the cytosol. L-aspartate:oxygen oxidoreductase (EC 1.4.3.16), encoded by ENSB:ThdXZTTOX2ep9TJ.
- Glycerone-phosphate + Iminoaspartate → 2 H2O + Phosphate + Quinolinate in the cytosol. glycerone phosphate:iminosuccinate alkyltransferase (cyclizing) (EC 2.5.1.72), encoded by ENSB:UDE-qhWi1MfGNsV.
- H+ + PRPP + Quinolinate → CO2 + PPi + Nicotinate ribonucleotide in the cytosol. Nicotinate-nucleotide:pyrophosphate phosphoribosyltransferase (carboxylating) (EC 2.4.2.19), encoded by ENSB:eEblz2qau9jOQPt.

Genes: ENSB:UDE-qhWi1MfGNsV, ENSB:jE8FYzgS0etd1qv, ENSB:uQQrGP1T_wZ5hWI, ENSB:GC8hjKKKF1ex0bL, ENSB:XucYLSaGV4kMj-W, ENSB:IPbbcRrk3IHSs4s, ENSB:Kz2zjBw9HLJfvof, ENSB:eEblz2qau9jOQPt, ENSB:i-AI5lhfc1PFJHL, ENSB:AA09dzKDuiW1Q94, ENSB:hy3TteHoX-BDAIW, ENSB:rRFCEId79_5c2Tl, ENSB:fBI47jXtl9GwA30, ENSB:tz5fDuGNLdA_11X, ENSB:_B7doD3A99SzdS8, ENSB:ThdXZTTOX2ep9TJ, ENSB:kuWKb6Hmr4oWzRj